One subsystem of 1950478.0 (lanl/friendlyNets), a genome-scale metabolic model of Bacteroidales bacterium UBA3290: 11 reactions and 12 genes.
The model file names no subsystems; reactions are grouped by the subsystem or pathway that their identifiers have in BiGG, VMH, KEGG or MetaCyc, so a group may be only a fragment of its pathway.

- NADP + Saccharopine + H2O <-> NADPH + 2-Aminoadipate 6-semialdehyde + L-Glutamate + H+ in the cytosol. N6-(L-1,3-Dicarboxypropyl)-L-lysine:NADP+ oxidoreductase (EC 1.5.1.10), encoded by MDA3821529.1.
- L-Glutamate + N-Succinyl-L-2-amino-6-oxopimelate -> 2-Oxoglutarate + N-Succinyl-L-2,6-diaminopimelate in the cytosol. N-Succinyl-L-2,6-diaminoheptanedioate:2-oxoglutarate amino-transferase (EC 2.6.1.17), no gene assigned.
- N-Succinyl-L-2,6-diaminopimelate + H2O <-> LL-2,6-Diaminopimelate + Succinate in the cytosol. N-Succinyl-LL-2,6-diaminoheptanedioate amidohydrolase (EC 3.5.1.18), encoded by MDA3823618.1.
- LL-2,6-Diaminopimelate -> meso-2,6-Diaminopimelate in the cytosol. LL-2,6-Diaminoheptanedioate 2-epimerase (EC 5.1.1.7), no gene assigned.
- meso-2,6-Diaminopimelate + UDP-N-acetylmuramoyl-L-alanyl-D-glutamate + ATP -> UDP-N-acetylmuramoyl-L-alanyl-D-gamma-glutamyl-meso-2-6-diaminopimelate + ADP + Phosphate + H+ in the cytosol. UDP-N-acetylmuramoyl-L-alanyl-D-glutamate:(L)-meso-2,6-diaminoheptanedioate gamma-ligase (ADP-forming) (EC 6.3.2.13), encoded by MDA3823565.1.
- ATP + Ala-Ala + UDP-N-acetylmuramoyl-L-alanyl-D-gamma-glutamyl-meso-2-6-diaminopimelate -> ADP + Phosphate + H+ + UDP-N-acetylmuramoyl-L-alanyl-D-glutamyl-6-carboxy-L-lysyl-D-alanyl- D-alanine in the cytosol. UDP-N-acetylmuramoyl-L-alanyl-D-glutamyl-meso-2,6-diaminoheptanedioate:D-alanyl-D-alanine ligase(ADP-forming) (EC 6.3.2.10, 6.3.2.15), encoded by MDA3823062.1 or MDA3821583.1 or MDA3823487.1 or MDA3822303.1.
- H+ + meso-2,6-Diaminopimelate -> CO2 + L-Lysine in the cytosol. meso-2,6-diaminoheptanedioate carboxy-lyase (L-lysine-forming) (EC 4.1.1.20), encoded by MDA3823833.1 or MDA3823953.1 or MDA3823576.1.
- Pyruvate + L-Aspartate4-semialdehyde <-> (2S,4S)-4-Hydroxy-2,3,4,5-tetrahydrodipicolinate + H2O + H+ in the cytosol. L-aspartate-4-semialdehyde hydro-lyase [adding pyruvate and cyclizing; (2S,4S)-4-hydroxy-2,3,4,5-tetrahydrodipicolinate-forming] (EC 4.3.3.7), encoded by MDA3823982.1.
- L-2-Amino-6-oxopimelate -> H2O + H+ + tetrahydrodipicolinate in the cytosol. rxn03012 (EC 3.5.99.-), no gene assigned.
- tetrahydrodipicolinate + H2O + Succinyl-CoA -> N-Succinyl-L-2-amino-6-oxopimelate + CoA in the cytosol. Succinyl-CoA:2,3,4,5-tetrahydropyridine-2,6-dicarboxylate N-succinyltransferase (EC 2.3.1.117), encoded by MDA3822907.1.
- NADPH + H+ + Dihydrodipicolinate -> NADP + tetrahydrodipicolinate in the cytosol. 2,3,4,5-Tetrahydrodipicolinate:NADP+ oxidoreductase (EC 1.3.1.26), no gene assigned.

Subsystem: Lysine biosynthesis